P3_B3 (Mvgnu/glyclact): Transport, Outer Membrane Porin (part 3 of 3)
Organism: an organism or community that the file does not name
284 reactions and 14 genes.
The model file names no subsystems; reactions are grouped by the subsystem or pathway that their identifiers have in BiGG, VMH, KEGG or MetaCyc, so a group may be only a fragment of its pathway.

- L-methionine-R-sulfoxide [extracellular space] <-> L-methionine-R-sulfoxide [periplasm]. L-methionine R-oxide diffusion (extracellular), encoded by KONNABIK_00111 or KONNABIK_00768 or KONNABIK_00873 or KONNABIK_01523 or KONNABIK_03123 or KONNABIK_04238. MetaNetX MNXR138593.
- L-Methionine [extracellular space] <-> L-Methionine [periplasm]. L-methionine transport via diffusion (extracellular to periplasm), encoded by KONNABIK_00111 or KONNABIK_00768 or KONNABIK_00873 or KONNABIK_01523 or KONNABIK_03123 or KONNABIK_04238. MetaNetX MNXR101493.
- Magnesium [extracellular space] <-> Magnesium [periplasm]. Magnesium (Mg+2) transport via diffusion (extracellular to periplasm), encoded by KONNABIK_00111 or KONNABIK_00768 or KONNABIK_00873 or KONNABIK_01523 or KONNABIK_03123 or KONNABIK_03784 or KONNABIK_04238 or KONNABIK_04307. Rhea 29827, 29828; MetaNetX MNXR101507.
- S-Methyl-L-methionine [extracellular space] <-> S-Methyl-L-methionine [periplasm]. S-methyl-L-methionine transport via diffusion (extracellular to periplasm), encoded by KONNABIK_00111 or KONNABIK_00768 or KONNABIK_00873 or KONNABIK_01523 or KONNABIK_03123 or KONNABIK_04238. MetaNetX MNXR101659.
- D-Mannitol [extracellular space] <-> D-Mannitol [periplasm]. Mannitol transport via diffusion (extracellular to periplasm), encoded by KONNABIK_00111 or KONNABIK_00768 or KONNABIK_00873 or KONNABIK_01523 or KONNABIK_03123 or KONNABIK_04238. MetaNetX MNXR101678.
- Manganese [extracellular space] <-> Manganese [periplasm]. Manganese (Mn+2) transport via diffusion (extracellular to periplasm), encoded by KONNABIK_00111 or KONNABIK_00768 or KONNABIK_00873 or KONNABIK_01523 or KONNABIK_03123 or KONNABIK_03784 or KONNABIK_04238 or KONNABIK_04307. Rhea 28699, 28700; MetaNetX MNXR101670.
- Molybdate [extracellular space] <-> Molybdate [periplasm]. Molybdate transport via diffusion (extracellular to periplasm), encoded by KONNABIK_00111 or KONNABIK_00768 or KONNABIK_00873 or KONNABIK_01523 or KONNABIK_03123 or KONNABIK_03784 or KONNABIK_04238 or KONNABIK_04307. Rhea 34907, 34908; MetaNetX MNXR101690.
- Methanesulfonate [extracellular space] <-> Methanesulfonate [periplasm]. Methanesulfonate transport via diffusion (extracellular to periplasm), encoded by KONNABIK_00111 or KONNABIK_00768 or KONNABIK_00873 or KONNABIK_01523 or KONNABIK_03123 or KONNABIK_03784 or KONNABIK_04238 or KONNABIK_04307. MetaNetX MNXR101742.
- Nitrous oxide [extracellular space] <-> Nitrous oxide [periplasm]. Nitrious oxide transport via diffusion (extracellular to periplasm), encoded by KONNABIK_00111 or KONNABIK_00768 or KONNABIK_00873 or KONNABIK_01523 or KONNABIK_03123 or KONNABIK_04238. MetaNetX MNXR101797.
- Nicotinate [extracellular space] <-> Nicotinate [periplasm]. Nicotinic acid transport via diffusion (extracellular to periplasm), encoded by KONNABIK_00111 or KONNABIK_00768 or KONNABIK_00873 or KONNABIK_01523 or KONNABIK_03123 or KONNABIK_04238. MetaNetX MNXR101808.
- Sodium [extracellular space] <-> Sodium [periplasm]. Sodium transport via diffusion (extracellular to periplasm), encoded by KONNABIK_00111 or KONNABIK_00768 or KONNABIK_00873 or KONNABIK_01523 or KONNABIK_03123 or KONNABIK_03784 or KONNABIK_04238 or KONNABIK_04307. Rhea 34963, 34964; MetaNetX MNXR101804.
- Ammonium [extracellular space] <-> Ammonium [periplasm]. Ammonia transport via diffusion (extracellular to periplasm), encoded by KONNABIK_00111 or KONNABIK_00768 or KONNABIK_00873 or KONNABIK_01523 or KONNABIK_03123 or KONNABIK_03784 or KONNABIK_04238 or KONNABIK_04307 (can also be spontaneous). Rhea 28747, 28748; MetaNetX MNXR101950.
- Nickel [extracellular space] <-> Nickel [periplasm]. Nickel transport via diffusion (extracellular to periplasm), encoded by KONNABIK_00111 or KONNABIK_00768 or KONNABIK_00873 or KONNABIK_01523 or KONNABIK_03123 or KONNABIK_03784 or KONNABIK_04238 or KONNABIK_04307. Rhea 29831, 29832; MetaNetX MNXR101958.
- NMN [extracellular space] <-> NMN [periplasm]. NMN transport via diffusion (extracellular to periplasm), encoded by KONNABIK_00111 or KONNABIK_00768 or KONNABIK_00873 or KONNABIK_01523 or KONNABIK_03123 or KONNABIK_04238. Rhea 28482, 28483; MetaNetX MNXR101972.
- Nitrite [extracellular space] <-> Nitrite [periplasm]. Nitrite transport via diffusion (extracellular to periplasm), encoded by KONNABIK_00111 or KONNABIK_00768 or KONNABIK_00873 or KONNABIK_01523 or KONNABIK_03123 or KONNABIK_03784 or KONNABIK_04238 or KONNABIK_04307. Rhea 28983, 28984; MetaNetX MNXR101912.
- Nitrate [extracellular space] <-> Nitrate [periplasm]. Nitrate transport via diffusion (extracellular to periplasm), encoded by KONNABIK_00111 or KONNABIK_00768 or KONNABIK_00873 or KONNABIK_01523 or KONNABIK_03123 or KONNABIK_03784 or KONNABIK_04238 or KONNABIK_04307. Rhea 34923, 34924; MetaNetX MNXR101992.
- Nitric oxide [extracellular space] <-> Nitric oxide [periplasm]. Nitric oxide transport via diffusion (extracellular to periplasm), encoded by KONNABIK_00111 or KONNABIK_00768 or KONNABIK_00873 or KONNABIK_01523 or KONNABIK_03123 or KONNABIK_04238. MetaNetX MNXR101998.
- Superoxide anion [extracellular space] <-> Superoxide anion [periplasm]. Superoxide anion transport via diffusion (extracellular to periplasm), encoded by KONNABIK_00111 or KONNABIK_00768 or KONNABIK_00873 or KONNABIK_01523 or KONNABIK_03123 or KONNABIK_04238. MetaNetX MNXR102089.
- O2 [extracellular space] <-> O2 [periplasm]. Oxygen transport via diffusion (extracellular to periplasm), encoded by KONNABIK_00111 or KONNABIK_00768 or KONNABIK_00873 or KONNABIK_01523 or KONNABIK_03123 or KONNABIK_04238 (can also be spontaneous). MetaNetX MNXR102090.
- Oxaloacetate [extracellular space] <-> Oxaloacetate [periplasm]. Oxaloacetate transport via diffusion extracellular to periplasm (EC 5.3.2.2), encoded by KONNABIK_00111 or KONNABIK_00768 or KONNABIK_00873 or KONNABIK_03123 or KONNABIK_04238. MetaNetX MNXR102100.
- Octanoate (n-C8:0) [extracellular space] <-> Octanoate (n-C8:0) [periplasm]. Octanoate transport via diffusion (extracellular to periplasm), encoded by KONNABIK_00111 or KONNABIK_00768 or KONNABIK_00873 or KONNABIK_01523 or KONNABIK_03123 or KONNABIK_04238. Rhea 29759, 29760; MetaNetX MNXR99126.
- Ornithine [extracellular space] <-> Ornithine [periplasm]. Ornithine transport via diffusion (extracellular to periplasm), encoded by KONNABIK_00111 or KONNABIK_00768 or KONNABIK_00873 or KONNABIK_01523 or KONNABIK_03123 or KONNABIK_04238. MetaNetX MNXR102223.
- Orotate [extracellular space] <-> Orotate [periplasm]. Orotate transport via diffusion (extracellular to periplasm), encoded by KONNABIK_00111 or KONNABIK_00768 or KONNABIK_00873 or KONNABIK_01523 or KONNABIK_03123 or KONNABIK_04238. MetaNetX MNXR102230.
- Phenylacetaldehyde [extracellular space] <-> Phenylacetaldehyde [periplasm]. Phenethylacetaldehyde transport via diffusion (extracellular to periplasm), encoded by KONNABIK_00111 or KONNABIK_00768 or KONNABIK_00873 or KONNABIK_01523 or KONNABIK_03123 or KONNABIK_04238. MetaNetX MNXR102312.
- Phenethylamine [extracellular space] <-> Phenethylamine [periplasm]. Phenethylamine transport via diffusion (extracellular to periplasm), encoded by KONNABIK_00111 or KONNABIK_00768 or KONNABIK_00873 or KONNABIK_01523 or KONNABIK_03123 or KONNABIK_04238. Rhea 29743, 29744; MetaNetX MNXR102462.
- Phosphoenolpyruvate [extracellular space] <-> Phosphoenolpyruvate [periplasm]. Phosphoenolpyruvate transport via diffusion extracellular to periplasm, encoded by KONNABIK_00111 or KONNABIK_00873 or KONNABIK_03123 or KONNABIK_04238. MetaNetX MNXR102494.
- L-Phenylalanine [extracellular space] <-> L-Phenylalanine [periplasm]. L-phenylalanine transport via diffusion (extracellular to periplasm), encoded by KONNABIK_00111 or KONNABIK_00768 or KONNABIK_00873 or KONNABIK_01523 or KONNABIK_03123 or KONNABIK_04238. Rhea 27950, 27951; MetaNetX MNXR102637.
- Phosphate [extracellular space] <-> Phosphate [periplasm]. Phosphate transport via diffusion (extracellular to periplasm), encoded by KONNABIK_00111 or KONNABIK_00768 or KONNABIK_00873 or KONNABIK_01523 or KONNABIK_03123 or KONNABIK_03784 or KONNABIK_04238 or KONNABIK_04307. Rhea 32823, 32824; MetaNetX MNXR102871.
- (R)-Pantothenate [extracellular space] <-> (R)-Pantothenate [periplasm]. Pantothenate transport via diffusion (extracellular to periplasm), encoded by KONNABIK_00111 or KONNABIK_00768 or KONNABIK_00873 or KONNABIK_01523 or KONNABIK_03123 or KONNABIK_04238. Rhea 34975, 34976; MetaNetX MNXR103051.
- Propionate (n-C3:0) [extracellular space] <-> Propionate (n-C3:0) [periplasm]. Propionate transport via diffusion, encoded by KONNABIK_00111 or KONNABIK_00768 or KONNABIK_00873 or KONNABIK_01523 or KONNABIK_03123 or KONNABIK_03784 or KONNABIK_04238 or KONNABIK_04307. MetaNetX MNXR103094.
- Phenylpropanoate [extracellular space] <-> Phenylpropanoate [periplasm]. 3-phenylpropionate transport via diffusion (extracellular to periplasm), encoded by KONNABIK_00111 or KONNABIK_00768 or KONNABIK_00873 or KONNABIK_01523 or KONNABIK_03123 or KONNABIK_04238. Rhea 29747, 29748; MetaNetX MNXR103136.
- Phosphonate [extracellular space] <-> Phosphonate [periplasm]. Phosphonate transport via diffusion (extracellular to periplasm), encoded by KONNABIK_00111 or KONNABIK_00768 or KONNABIK_00873 or KONNABIK_01523 or KONNABIK_03123 or KONNABIK_04238. MetaNetX MNXR103151.
- L-Prolinylglycine [extracellular space] <-> L-Prolinylglycine [periplasm]. L-Prolinylglycine transport via diffusion (extracellular to periplasm), encoded by KONNABIK_00111 or KONNABIK_00768 or KONNABIK_00873 or KONNABIK_01523 or KONNABIK_03123 or KONNABIK_04238. MetaNetX MNXR103191.
- L-Proline [extracellular space] <-> L-Proline [periplasm]. L-proline transport via diffusion (extracellular to periplasm), encoded by KONNABIK_00111 or KONNABIK_00768 or KONNABIK_00873 or KONNABIK_01523 or KONNABIK_03123 or KONNABIK_04238. MetaNetX MNXR103213.
- O-Phospho-L-serine [extracellular space] <-> O-Phospho-L-serine [periplasm]. Phospho-L-serine transport via diffusion (extracellular to periplasm), encoded by KONNABIK_00111 or KONNABIK_00768 or KONNABIK_00873 or KONNABIK_01523 or KONNABIK_03123 or KONNABIK_04238. MetaNetX MNXR103246.
- Pseudouridine [extracellular space] <-> Pseudouridine [periplasm]. Pseudouridine transport via diffusion (extracellular to periplasm), encoded by KONNABIK_00111 or KONNABIK_00873 or KONNABIK_04238.
- Putrescine [extracellular space] <-> Putrescine [periplasm]. Putrescine transport via diffusion (extracellular to periplasm), encoded by KONNABIK_00111 or KONNABIK_00768 or KONNABIK_00873 or KONNABIK_01523 or KONNABIK_03123 or KONNABIK_04238. MetaNetX MNXR103339.
- Pyridoxamine [extracellular space] <-> Pyridoxamine [periplasm]. Pyridoxamine transport via diffusion (extracellular), encoded by KONNABIK_00111 or KONNABIK_00768 or KONNABIK_00873 or KONNABIK_04238. Rhea 28466, 28467; MetaNetX MNXR103358.
- Pyridoxine [extracellular space] <-> Pyridoxine [periplasm]. Pyridoxine transport via diffusion (extracellular), encoded by KONNABIK_00111 or KONNABIK_00768 or KONNABIK_00873 or KONNABIK_04238. Rhea 28470, 28471; MetaNetX MNXR103364.
- Pyridoxal [extracellular space] <-> Pyridoxal [periplasm]. Pyridoxal transport via diffusion (extracellular), encoded by KONNABIK_00111 or KONNABIK_00768 or KONNABIK_00873 or KONNABIK_04238. Rhea 28462, 28463; MetaNetX MNXR103370.
- Pyruvate [extracellular space] <-> Pyruvate [periplasm]. Pyruvate transport via diffusion (extracellular to periplasm), encoded by KONNABIK_00111 or KONNABIK_00768 or KONNABIK_00873 or KONNABIK_01523 or KONNABIK_03123 or KONNABIK_03784 or KONNABIK_04238 or KONNABIK_04307. MetaNetX MNXR103384.
- Quinate [extracellular space] <-> Quinate [periplasm]. Quinate transport via diffusion (extracellular to periplasm), encoded by KONNABIK_00111 or KONNABIK_00768 or KONNABIK_00873 or KONNABIK_04238. Rhea 35195, 35196; MetaNetX MNXR103397.
- Alpha-D-Ribose 5-phosphate [extracellular space] <-> Alpha-D-Ribose 5-phosphate [periplasm]. Ribose 5-phosphate transport via diffusion (extracellular to periplasm), encoded by KONNABIK_00111 or KONNABIK_00768 or KONNABIK_00873 or KONNABIK_01523 or KONNABIK_03123 or KONNABIK_04238. MetaNetX MNXR103411.
- Raffinose [extracellular space] <-> Raffinose [periplasm]. Raffinose transport transport via diffusion extracellular to periplasm, encoded by KONNABIK_00111 or KONNABIK_00768 or KONNABIK_00873 or KONNABIK_04238. MetaNetX MNXR103418.
- D-Ribose [extracellular space] <-> D-Ribose [periplasm]. Ribose transport via diffusion (extracellular to periplasm), encoded by KONNABIK_00111 or KONNABIK_00768 or KONNABIK_00873 or KONNABIK_01523 or KONNABIK_03123 or KONNABIK_04238. MetaNetX MNXR104036.
- L-Rhamnose [extracellular space] <-> L-Rhamnose [periplasm]. L-rhamnose transport via diffusion (extracellular to periplasm), encoded by KONNABIK_00111 or KONNABIK_00768 or KONNABIK_00873 or KONNABIK_01523 or KONNABIK_03123 or KONNABIK_04238. Rhea 34995, 34996; MetaNetX MNXR104042.
- Salmochelin-SX [extracellular space] <-> Salmochelin-SX [periplasm]. Salmochelin SX via diffusion extracellular to periplasm, encoded by KONNABIK_00111 or KONNABIK_00768 or KONNABIK_00873 or KONNABIK_03123 or KONNABIK_04238. MetaNetX MNXR104262.
- D-Sorbitol [extracellular space] <-> D-Sorbitol [periplasm]. D-sorbitol transport via diffusion (extracellular to periplasm), encoded by KONNABIK_00111 or KONNABIK_00768 or KONNABIK_00873 or KONNABIK_01523 or KONNABIK_03123 or KONNABIK_04238. MetaNetX MNXR104288.
- Selenate [extracellular space] <-> Selenate [periplasm]. Selenate transport via diffusion (extracellular to periplasm), encoded by KONNABIK_00111 or KONNABIK_00768 or KONNABIK_00873 or KONNABIK_04238. Rhea 34887, 34888; MetaNetX MNXR104327.
- L-Serine [extracellular space] <-> L-Serine [periplasm]. L-serine transport via diffusion (extracellular to periplasm), encoded by KONNABIK_00111 or KONNABIK_00768 or KONNABIK_00873 or KONNABIK_01523 or KONNABIK_03123 or KONNABIK_04238. Rhea 35031, 35032; MetaNetX MNXR104354.
- Shikimate [extracellular space] <-> Shikimate [periplasm]. Shikimate transport via diffusion (extracellular to periplasm), encoded by KONNABIK_00111 or KONNABIK_00768 or KONNABIK_00873 or KONNABIK_01523 or KONNABIK_03123 or KONNABIK_04238. MetaNetX MNXR104394.
- Selenite [extracellular space] <-> Selenite [periplasm]. Selenite transport via diffusion (extracellular to periplasm), encoded by KONNABIK_00111 or KONNABIK_00768 or KONNABIK_00873 or KONNABIK_04238. Rhea 34891, 34892; MetaNetX MNXR104325.
- Sulfite [extracellular space] <-> Sulfite [periplasm]. Sulfite transport via diffusion (extracellular to periplasm), encoded by KONNABIK_00111 or KONNABIK_00768 or KONNABIK_00873 or KONNABIK_01523 or KONNABIK_03123 or KONNABIK_03784 or KONNABIK_04238 or KONNABIK_04307. MetaNetX MNXR104460.
- Sulfate [extracellular space] <-> Sulfate [periplasm]. Sulfate transport via diffusion (extracellular to periplasm), encoded by KONNABIK_00111 or KONNABIK_00768 or KONNABIK_00873 or KONNABIK_01523 or KONNABIK_03123 or KONNABIK_03784 or KONNABIK_04238 or KONNABIK_04307. Rhea 34983, 34984; MetaNetX MNXR104469.
- Spermidine [extracellular space] <-> Spermidine [periplasm]. Spermidine transport via diffusion (extracellular to periplasm), encoded by KONNABIK_00111 or KONNABIK_00768 or KONNABIK_00873 or KONNABIK_01523 or KONNABIK_03123 or KONNABIK_04238. Rhea 35039, 35040; MetaNetX MNXR104495.
- Succinate [extracellular space] <-> Succinate [periplasm]. Succinate transport via diffusion (extracellular to periplasm), encoded by KONNABIK_00111 or KONNABIK_00768 or KONNABIK_00873 or KONNABIK_01523 or KONNABIK_03123 or KONNABIK_04238. MetaNetX MNXR104619.
- Sucrose [extracellular space] <-> Sucrose [periplasm]. Sucrose transport transport via diffusion (extracellular to periplasm), encoded by KONNABIK_00111 or KONNABIK_00768 or KONNABIK_00873 or KONNABIK_03123 or KONNABIK_04238. MetaNetX MNXR104641.
- Sucrose [periplasm] -> Sucrose [cytosol]. Sucrose transport via permease, encoded by KONNABIK_01796. MetaNetX MNXR104641.
- Sulfoacetate [extracellular space] <-> Sulfoacetate [periplasm]. Sulfoaceate transport via diffusion (extracellular to periplasm), encoded by KONNABIK_00111 or KONNABIK_00768 or KONNABIK_00873 or KONNABIK_01523 or KONNABIK_03123 or KONNABIK_03784 or KONNABIK_04238 or KONNABIK_04307. MetaNetX MNXR104646.
- D-Tagatose [extracellular space] <-> D-Tagatose [periplasm]. D Tagatose transport via diffusion extracellular to periplasm, encoded by KONNABIK_00111 or KONNABIK_00768 or KONNABIK_00873 or KONNABIK_03123 or KONNABIK_04238. MetaNetX MNXR104707.
- D-tartrate [extracellular space] <-> D-tartrate [periplasm]. D-tartrate transport via diffusion (extracellular to periplasm), encoded by KONNABIK_00111 or KONNABIK_00768 or KONNABIK_00873 or KONNABIK_03123 or KONNABIK_04238. Rhea 35199, 35200; MetaNetX MNXR104722.
- L-tartrate [extracellular space] <-> L-tartrate [periplasm]. Tartrate transport via diffusion (extracellular to periplasm), encoded by KONNABIK_00111 or KONNABIK_00768 or KONNABIK_00873 or KONNABIK_01523 or KONNABIK_03123 or KONNABIK_04238. MetaNetX MNXR104724.
- Taurine [extracellular space] <-> Taurine [periplasm]. Taurine transport via diffusion (extracellular to periplasm), encoded by KONNABIK_00111 or KONNABIK_00768 or KONNABIK_00873 or KONNABIK_01523 or KONNABIK_03123 or KONNABIK_03784 or KONNABIK_04238 or KONNABIK_04307. MetaNetX MNXR104733.
- Thiocyanate [extracellular space] <-> Thiocyanate [periplasm]. Thiocyanate transport via diffusion (extracellular to periplasm), encoded by KONNABIK_00111 or KONNABIK_00768 or KONNABIK_00873 or KONNABIK_01523 or KONNABIK_03123 or KONNABIK_04238. MetaNetX MNXR104749.
- Tetrathionate [extracellular space] <-> Tetrathionate [periplasm]. Tetrathionate transport via diffusion extracellular to periplasm, encoded by KONNABIK_00111 or KONNABIK_00768 or KONNABIK_00873 or KONNABIK_03123 or KONNABIK_04238. MetaNetX MNXR104796.
- Thymidine [extracellular space] <-> Thymidine [periplasm]. Thymidine transport via diffusion (extracellular to periplasm), encoded by KONNABIK_00111 or KONNABIK_00768 or KONNABIK_00873 or KONNABIK_01523 or KONNABIK_03123 or KONNABIK_04238. MetaNetX MNXR104821.
- Thiamin [extracellular space] <-> Thiamin [periplasm]. Thiamine transport via diffusion (extracellular to periplasm), encoded by KONNABIK_00111 or KONNABIK_00768 or KONNABIK_00873 or KONNABIK_01523 or KONNABIK_03123 or KONNABIK_04238. MetaNetX MNXR131128.
- L-Threonine O-3-phosphate [extracellular space] <-> L-Threonine O-3-phosphate [periplasm]. Phospho-L-threonine transport via diffusion (extracellular to periplasm), encoded by KONNABIK_00111 or KONNABIK_00768 or KONNABIK_00873 or KONNABIK_01523 or KONNABIK_03123 or KONNABIK_04238. MetaNetX MNXR104845.
- L-Threonine [extracellular space] <-> L-Threonine [periplasm]. L-threonine transport via diffusion (extracellular to periplasm), encoded by KONNABIK_00111 or KONNABIK_00768 or KONNABIK_00873 or KONNABIK_01523 or KONNABIK_03123 or KONNABIK_04238. Rhea 35019, 35020; MetaNetX MNXR104852.
- Thymine [extracellular space] <-> Thymine [periplasm]. Thymine transport via diffusion (extracellular to periplasm), encoded by KONNABIK_00111 or KONNABIK_00768 or KONNABIK_00873 or KONNABIK_01523 or KONNABIK_03123 or KONNABIK_04238. MetaNetX MNXR104853.
- Trimethylamine N-oxide [extracellular space] <-> Trimethylamine N-oxide [periplasm]. Trimethylamine N-oxide transport via diffusion (extracellular to periplasm), encoded by KONNABIK_00111 or KONNABIK_00768 or KONNABIK_00873 or KONNABIK_01523 or KONNABIK_03123 or KONNABIK_04238. MetaNetX MNXR104882.
- Trimethylamine [extracellular space] <-> Trimethylamine [periplasm]. Trimethylamine transport via diffusion (extracellular to periplasm), encoded by KONNABIK_00111 or KONNABIK_00768 or KONNABIK_00873 or KONNABIK_01523 or KONNABIK_03123 or KONNABIK_04238. MetaNetX MNXR104884.
- Trehalose [extracellular space] <-> Trehalose [periplasm]. Trehalose transport via diffusion (extracellular to periplasm), encoded by KONNABIK_00111 or KONNABIK_00768 or KONNABIK_00873 or KONNABIK_01523 or KONNABIK_03123 or KONNABIK_04238. Rhea 17629, 17630; MetaNetX MNXR104933.
- L-Tryptophan [extracellular space] <-> L-Tryptophan [periplasm]. L-tryptophan transport via diffusion (extracellular to periplasm), encoded by KONNABIK_00111 or KONNABIK_00768 or KONNABIK_00873 or KONNABIK_01523 or KONNABIK_03123 or KONNABIK_04238. MetaNetX MNXR104949.
- Thiosulfate [extracellular space] <-> Thiosulfate [periplasm]. Thiosulfate transport via diffusion (extracellular to periplasm), encoded by KONNABIK_00111 or KONNABIK_00768 or KONNABIK_00873 or KONNABIK_01523 or KONNABIK_03123 or KONNABIK_03784 or KONNABIK_04238 or KONNABIK_04307. Rhea 32807, 32808; MetaNetX MNXR104966.
- Tetracycline [extracellular space] <-> Tetracycline [periplasm]. Tetracycline transport via diffusion (extracellular to periplasm), encoded by KONNABIK_00111 or KONNABIK_00768 or KONNABIK_00873 or KONNABIK_04238. Rhea 35239, 35240; MetaNetX MNXR104976.
- Tyramine [extracellular space] <-> Tyramine [periplasm]. Tyramine transport via diffusion (extracellular to periplasm), encoded by KONNABIK_00111 or KONNABIK_00768 or KONNABIK_00873 or KONNABIK_01523 or KONNABIK_03123 or KONNABIK_04238. MetaNetX MNXR104985.
- Phosphotyrosine [extracellular space] <-> Phosphotyrosine [periplasm]. Phopho-L-tyrosine transport via diffusion (extracellular to periplasm), encoded by KONNABIK_00111 or KONNABIK_00768 or KONNABIK_00873 or KONNABIK_01523 or KONNABIK_03123 or KONNABIK_04238. MetaNetX MNXR104999.
- L-Tyrosine [extracellular space] <-> L-Tyrosine [periplasm]. L-tyrosine transport via diffusion (extracellular to periplasm), encoded by KONNABIK_00111 or KONNABIK_00768 or KONNABIK_00873 or KONNABIK_01523 or KONNABIK_03123 or KONNABIK_04238. MetaNetX MNXR105002.
- UDP-N-acetyl-D-glucosamine [extracellular space] <-> UDP-N-acetyl-D-glucosamine [periplasm]. UDP-N-acetyl-D-glucosamine transport via diffusion (extracellular to periplasm), encoded by KONNABIK_00111 or KONNABIK_00768 or KONNABIK_00873 or KONNABIK_01523 or KONNABIK_03123 or KONNABIK_04238. MetaNetX MNXR105021.
- UDP-N-acetyl-D-galactosamine [extracellular space] <-> UDP-N-acetyl-D-galactosamine [periplasm]. UDP-N-acetyl-D-galactosamine transport via diffusion (extracellular to periplasm), encoded by KONNABIK_00111 or KONNABIK_00768 or KONNABIK_00873 or KONNABIK_01523 or KONNABIK_03123 or KONNABIK_04238. MetaNetX MNXR105046.
- UDPgalactose [extracellular space] <-> UDPgalactose [periplasm]. UDPgalactose transport via diffusion (extracellular to periplasm), encoded by KONNABIK_00111 or KONNABIK_00768 or KONNABIK_00873 or KONNABIK_01523 or KONNABIK_03123 or KONNABIK_04238. MetaNetX MNXR105061.
- UDP-D-glucuronate [extracellular space] <-> UDP-D-glucuronate [periplasm]. UDP-D-glucuronate transport via diffusion (extracellular to periplasm), encoded by KONNABIK_00111 or KONNABIK_00768 or KONNABIK_00873 or KONNABIK_01523 or KONNABIK_03123 or KONNABIK_04238. MetaNetX MNXR105066.
- UDPglucose [extracellular space] <-> UDPglucose [periplasm]. UDPglucose transport via diffusion (extracellular to periplasm), encoded by KONNABIK_00111 or KONNABIK_00768 or KONNABIK_00873 or KONNABIK_01523 or KONNABIK_03123 or KONNABIK_04238. MetaNetX MNXR143086.
- UMP [extracellular space] <-> UMP [periplasm]. UMP transport via diffusion (extracellular to periplasm), encoded by KONNABIK_00111 or KONNABIK_00768 or KONNABIK_00873 or KONNABIK_01523 or KONNABIK_03123 or KONNABIK_04238. Rhea 27926, 27927; MetaNetX MNXR105127.
- Urate [extracellular space] <-> Urate [periplasm]. Uric acid transport, encoded by KONNABIK_00111 or KONNABIK_00873 or KONNABIK_04238.
- Uracil [extracellular space] <-> Uracil [periplasm]. Uracil transport via diffusion (extracellular to periplasm), encoded by KONNABIK_00111 or KONNABIK_00768 or KONNABIK_00873 or KONNABIK_01523 or KONNABIK_03123 or KONNABIK_04238. Rhea 27318, 27319; MetaNetX MNXR105147.
- Urea [extracellular space] <-> Urea [periplasm]. Urea transport via diffusion (extracellular to periplasm), encoded by KONNABIK_00111 or KONNABIK_00768 or KONNABIK_00873 or KONNABIK_03123 or KONNABIK_04238. Rhea 32799, 32800; MetaNetX MNXR105156.
- L-Valine [extracellular space] <-> L-Valine [periplasm]. L-valine transport via diffusion (extracellular to periplasm), encoded by KONNABIK_00111 or KONNABIK_00768 or KONNABIK_00873 or KONNABIK_01523 or KONNABIK_03123 or KONNABIK_03784 or KONNABIK_04238 or KONNABIK_04307. Rhea 29703, 29704; MetaNetX MNXR105190.
- Xanthine [extracellular space] <-> Xanthine [periplasm]. Xanthine transport via diffusion (extracellular to periplasm), encoded by KONNABIK_00111 or KONNABIK_00768 or KONNABIK_00873 or KONNABIK_01523 or KONNABIK_03123 or KONNABIK_04238. MetaNetX MNXR105226.
- Xanthosine 5'-phosphate [extracellular space] <-> Xanthosine 5'-phosphate [periplasm]. XMP transport via diffusion (extracellular to periplasm), encoded by KONNABIK_00111 or KONNABIK_00768 or KONNABIK_00873 or KONNABIK_01523 or KONNABIK_03123 or KONNABIK_04238. MetaNetX MNXR105231.
- Xanthosine [extracellular space] <-> Xanthosine [periplasm]. Xanthosine transport via diffusion (extracellular to periplasm), encoded by KONNABIK_00111 or KONNABIK_00768 or KONNABIK_00873 or KONNABIK_01523 or KONNABIK_03123 or KONNABIK_04238. MetaNetX MNXR105247.
- L-Xylulose [extracellular space] <-> L-Xylulose [periplasm]. L-xylulose transport via diffusion (extracellular to periplasm), encoded by KONNABIK_00111 or KONNABIK_00768 or KONNABIK_00873 or KONNABIK_01523 or KONNABIK_03123 or KONNABIK_04238. MetaNetX MNXR138931.
- D-Xylose [extracellular space] <-> D-Xylose [periplasm]. D-xylose transport via diffusion (extracellular to periplasm), encoded by KONNABIK_00111 or KONNABIK_00768 or KONNABIK_00873 or KONNABIK_01523 or KONNABIK_03123 or KONNABIK_04238. MetaNetX MNXR105270.
- Zinc [extracellular space] <-> Zinc [periplasm]. Zinc (Zn+2) transport via diffusion (extracellular to periplasm), encoded by KONNABIK_00111 or KONNABIK_00768 or KONNABIK_00873 or KONNABIK_01523 or KONNABIK_03123 or KONNABIK_03784 or KONNABIK_04238 or KONNABIK_04307. Rhea 29351, 29352; MetaNetX MNXR105280.